Porphyrin metabolism in an organism or community that the file does not name
Subsystem of Model Exported from COBRA Toolbox (emilpaulitz/PCM), a genome-scale metabolic model of an organism or community that the file does not name. It holds 7 reactions and 5 genes.

1. protoheme,NADPH---hemoprotein reductase:oxygen oxidoreductase (alpha-methene-oxidizing, hydroxylating), EC 1.14.14.18
   3 O2, oxygen + Heme + 5 H+, proton + 3 [Reduced NADPH---hemoprotein reductase] + 28.605 prot_Q9LQC0 -> 3 H2O, water + CO + Biliverdin + 3 [Oxidized NADPH---hemoprotein reductase] + Fe2+  (chloroplast)
   Genes: At1g58300
   KEGG R00311; MetaNetX MNXR106466
   Note: Imported from aragem model, gpr from Uniprot

2. (3Z)-phytochromobilin:ferredoxin oxidoreductase, EC 1.3.7.4
   4 H+, proton + 2 Reduced ferredoxin + Biliverdin + 0.639659 prot_Q9SR43 -> 2 Oxidized ferredoxin + (3Z)-Phytochromobilin  (chloroplast)
   Genes: At3g09150
   KEGG R03678; MetaNetX MNXR148295
   Note: Evidence and GPR from Uniprot or BRENDA

3. protoheme,NADPH---hemoprotein reductase:oxygen oxidoreductase (alpha-methene-oxidizing, hydroxylating), EC 1.14.14.18
   3 O2, oxygen + Heme + 5 H+, proton + 3 [Reduced NADPH---hemoprotein reductase] + 28.1545 prot_Q9C9L4 -> 3 H2O, water + CO + Biliverdin + 3 [Oxidized NADPH---hemoprotein reductase] + Fe2+  (chloroplast)
   Genes: At1g69720
   KEGG R00311; MetaNetX MNXR106466
   Note: Imported from aragem model, gpr from Uniprot

4. protoheme,NADPH---hemoprotein reductase:oxygen oxidoreductase (alpha-methene-oxidizing, hydroxylating), EC 1.14.14.18
   3 O2, oxygen + Heme + 5 H+, proton + 3 [Reduced NADPH---hemoprotein reductase] + 28.3776 prot_O48782 -> 3 H2O, water + CO + Biliverdin + 3 [Oxidized NADPH---hemoprotein reductase] + Fe2+  (chloroplast)
   Genes: At2g26670
   KEGG R00311; MetaNetX MNXR106466
   Note: Imported from aragem model, gpr from Uniprot

5. coproporphyrinogen-III:S-adenosyl-L-methionine oxidoreductase(decarboxylating), EC 1.3.98.3
   Coproporphyrinogen_III + 2 S-Adenosylmethionine + 0.44695 prot_standard -> 2 L-Methionine + Protoporphyrinogen_IX + 2 5'-Deoxyadenosine + 2 CO2, carbon dioxide  (chloroplast)
   Rhea 15425, 15426; KEGG R06895; MetaNetX MNXR190830
   Note: Evidence and GPR from Uniprot or BRENDA

6. pheophorbide-a,ferredoxin:oxygen oxidoreductase (biladiene-forming), EC 1.14.15.17
   O2, oxygen + 2 H+, proton + 2 Reduced ferredoxin + Pheophorbide a + 1.58349 prot_Q9FYC2 -> 2 Oxidized ferredoxin + Red chlorophyll catabolite  (chloroplast)
   Genes: At3g44880
   KEGG R08921; MetaNetX MNXR150447
   Note: Imported from aragem model, gpr from Uniprot

7. protoheme,reduced ferredoxin:oxygen oxidoreductase (alpha-methene-oxidizing, hydroxylating), EC 1.14.15.20
   3 O2, oxygen + Heme + 8 H+, proton + 6 Reduced ferredoxin + 0.44695 prot_standard -> 3 H2O, water + 6 Oxidized ferredoxin + CO + Biliverdin + Fe2+  (chloroplast)
   KEGG R11579; MetaNetX MNXR114871
   Note: Imported from aragem model, gpr from Uniprot